De Novo Triacylglycerol Biosynthesis TG(22:2(13Z,16Z)/18:1(9Z)/18:3(9Z,12Z,15Z)) (SMP0138155)

Organism: Mus musculus
Category: Metabolite Pathway / Metabolic

Reactions among these elements:
1. Dihydroxyacetone phosphate + NADH => Glycerol 3-phosphate + NAD; catalyst: Glycerol-3-phosphate dehydrogenase [NAD(+)], cytoplasmic (Gpd1)
2. Docosadienoyl-CoA + Glycerol 3-phosphate => Coenzyme A + LysoPA(22:2(13Z,16Z)/0:0); catalyst: Glycerol-3-phosphate acyltransferase (Gpam)
3. LysoPA(22:2(13Z,16Z)/0:0) + Oleoyl-CoA => Coenzyme A + PA(22:2(13Z,16Z)/18:1(9Z)); catalyst: 1-Acyl-sn-glycerol-3-phosphate acyltransferase
4. PA(22:2(13Z,16Z)/18:1(9Z)) + Water => DG(22:2(13Z,16Z)/18:1(9Z)/0:0) + Phosphate; catalyst: Phosphatidate phosphatase
5. DG(22:2(13Z,16Z)/18:1(9Z)/0:0) + α-Linolenoyl-CoA => TG(22:2(13Z,16Z)/18:1(9Z)/18:3(9Z,12Z,15Z)) + Coenzyme A; catalyst: Diacylglycerol O-acyltransferase

Proteins:
Glycerol-3-phosphate dehydrogenase [NAD(+)], cytoplasmic (Gpd1, P13707); Glycerol-3-phosphate dehydrogenase [NAD(+)], cytoplasmic (Gpd1, Q5DTS5); Glycerol-3-phosphate acyltransferase; 1-acyl-sn-glycerol-3-phosphate acyltransferase

Genes in the diagram:
Gpam, Agpat1, Lpin1, Dgat1

Metabolites:
Coenzyme A; DG(22:2(13Z,16Z)/18:1(9Z)/0:0); Dihydroxyacetone phosphate; Docosadienoyl-CoA; Glycerol 3-phosphate; Hydrogen Ion; LysoPA(22:2(13Z,16Z)/0:0); NAD; NADH; Oleoyl-CoA; PA(22:2(13Z,16Z)/18:1(9Z)); Phosphate; TG(22:2(13Z,16Z)/18:1(9Z)/18:3(9Z,12Z,15Z)); Water; α-Linolenoyl-CoA

Summary:
A triglyceride (TG, triacylglycerol, TAG, or triacylglyceride) is an ester derived from glycerol and three fatty acids. Triglycerides are the main constituents of body fat in humans and other animals, as well as vegetable fat. They are also present in the blood to enable the bidirectional transference of adipose fat and blood glucose from the liver, and are a major component of human skin oils. (Wikipedia) De novo biosynthesis of triglycerides is also known as the phosphatidic acid pathway, and it is mainly associated with the liver and adipose tissue. All membrane-localized enzymes are coloured dark green in the image. First, dihydroxyacetone phosphate (or glycerone phosphate) from glycolysis is used by the cytosolic enzyme glycerol-3-phosphate dehydrogenase [NAD(+)] to synthesize sn-glycerol 3-phosphate. Second, the mitochondrial outer membrane enzyme glycerol-3-phosphate acyltransferase esterifies an acyl-group to the sn-1 position of sn-glycerol 3-phosphate to form 1-acyl-sn-glycerol 3-phosphate (lysophosphatidic acid or LPA). The next three steps are localized to the endoplasmic reticulum membrane. The enzyme 1-acyl-sn-glycerol-3-phosphate acyltransferase converts LPA into phosphatidic acid (1,2-diacyl-sn-glycerol 3-phosphate) by esterifying an acyl-group to the sn-2 position of the glycerol backbone. Next, magnesium-dependent phosphatidate phosphatase catalyzes the conversion of phosphatidic acid into diacylglycerol. Last, the enzyme diacylglycerol O-acyltransferase synthesizes triacylglycerol from diacylglycerol and a fatty acyl-CoA.

References:
PMID 3027100, PMID 3755721, PMID 3015943, PMID 1721057, PMID 16682971, PMID 16141072, PMID 9299423, PMID 14656967, PMID 15367102, PMID 11792863, PMID 11138012, PMID 9789033